Benzoate degradation in Vibrio fischeri (strain MJ11)
Subsystem of Path2Models BMID000000140554, a genome-scale metabolic model of Vibrio fischeri (strain MJ11). It holds 4 reactions and 5 genes.
The model assigns no subsystems; reactions are grouped by the KEGG pathway of their KEGG reaction, so a group may be only a fragment of its pathway. Arrows are two-way because the pipeline did not curate directions.

reaction | equation | compartment | EC | gene rule | PMID
(S)-3-Hydroxybutanoyl-CoA hydro-lyase | H2O + crotonoyl-CoA(4-) ⇌ (S)-3-hydroxybutanoyl-CoA(4-) | intracellular | 4.2.1.-, 4.2.1.116, 4.2.1.17, 4.2.1.55 | VFMJ11_0024 or VFMJ11_1943 | -
(S)-3-Hydroxybutanoyl-CoA:NADP+ oxidoreductase | H(+) + acetoacetyl-CoA(4-) + NADPH ⇌ (S)-3-hydroxybutanoyl-CoA(4-) + NADP(+) | intracellular | 1.1.1.157, 1.1.1.35 | VFMJ11_0024 or VFMJ11_1943 | -
Succinyl-CoA:acetyl-CoA C-acyltransferase | CoA + 3-oxoadipyl-CoA(5-) ⇌ acetyl-CoA(4-) + succinyl-CoA(5-) | intracellular | 2.3.1.-, 2.3.1.16, 2.3.1.174 | VFMJ11_0023 or VFMJ11_1944 | -
acetaldehyde:NAD+ oxidoreductase (CoA-acetylating) | H(+) + NADH(2-) + acetyl-CoA(4-) ⇌ CoA + acetaldehyde + NAD(+) | intracellular | 1.2.1.10 | VFMJ11_0957 | -